Organism: Bos taurus
Category: Metabolic

Summary:
A triglyceride (TG, triacylglycerol, TAG, or triacylglyceride) is an ester derived from glycerol and three fatty acids. Triglycerides are the main constituents of body fat in humans and other animals, as well as vegetable fat. They are also present in the blood to enable the bidirectional transference of adipose fat and blood glucose from the liver, and are a major component of human skin oils (Wikipedia). De novo biosynthesis of triglycerides is also known as the phosphatidic acid pathway, and it is mainly associated with the liver and adipose tissue. All membrane-localized enzymes are coloured dark green in the image. First, dihydroxyacetone phosphate (or glycerone phosphate) from glycolysis is used by the cytosolic enzyme glycerol-3-phosphate dehydrogenase [NAD(+)] to synthesize sn-glycerol 3-phosphate. Second, the mitochondrial outer membrane enzyme glycerol-3-phosphate acyltransferase esterifies an acyl-group to the sn-1 position of sn-glycerol 3-phosphate to form 1-acyl-sn-glycerol 3-phosphate (lysophosphatidic acid or LPA). The next three steps are localized to the endoplasmic reticulum membrane. The enzyme 1-acyl-sn-glycerol-3-phosphate acyltransferase converts LPA into phosphatidic acid (1,2-diacyl-sn-glycerol 3-phosphate) by esterifying an acyl-group to the sn-2 position of the glycerol backbone. Next, magnesium-dependent phosphatidate phosphatase catalyzes the conversion of phosphatidic acid into diacylglycerol. Last, the enzyme diacylglycerol O-acyltransferase synthesizes triacylglycerol from diacylglycerol and a fatty acyl-CoA.

Reactions:
1. NADH + Dihydroxyacetone phosphate + Hydrogen Ion => NAD + Glycerol 3-phosphate; enzyme: Glycerol-3-phosphate dehydrogenase [NAD(+)], cytoplasmic (GPD1)
2. Heneicosanoyl-CoA + Glycerol 3-phosphate => Coenzyme A + LPA(21:0/0:0); enzyme: Dihydroxyacetone phosphate acyltransferase (GNPAT)
3. Transport: LPA(21:0/0:0) [Mitochondrial Outer Membrane] => LPA(21:0/0:0) [Endoplasmic Reticulum Membrane]
4. LPA(21:0/0:0) + Docosanoyl-CoA => Coenzyme A + PA(21:0/22:0); enzyme: 1-acyl-sn-glycerol-3-phosphate acyltransferase alpha (AGPAT1)
5. Water + PA(21:0/22:0) => DG(21:0/22:0/0:0) + Phosphate; enzyme: Lipin 1 (LPIN1)
6. Isotetracosanoyl-CoA + DG(21:0/22:0/0:0) => Coenzyme A + TG(21:0/22:0/i-24:0); enzyme: Diacylglycerol O-acyltransferase 1 (DGAT1)

Linked pathways:
Glycolysis via Dihydroxyacetone phosphate

Proteins:
Glycerol-3-phosphate dehydrogenase [NAD(+)], cytoplasmic (GPD1, Q5EA88); Dihydroxyacetone phosphate acyltransferase (GNPAT, A4IF87); Lipin 1 (LPIN1, E1BPE8); Diacylglycerol O-acyltransferase 1 (DGAT1, Q8MK44); 1-acyl-sn-glycerol-3-phosphate acyltransferase alpha (AGPAT1, Q95JH2)

Metabolites:
Coenzyme A; DG(21:0/22:0/0:0); Dihydroxyacetone phosphate; Docosanoyl-CoA; Glycerol 3-phosphate; Heneicosanoyl-CoA; Hydrogen Ion; Isotetracosanoyl-CoA; LPA(21:0/0:0); NAD; NADH; PA(21:0/22:0); Phosphate; TG(21:0/22:0/i-24:0); Water

Pathway: De Novo Triacylglycerol Biosynthesis TG(21:0/22:0/i-24:0) (SMP0109589, PW110632)